AGORA2 Escherichia coli B41: O-glycan degradation
Organism: Escherichia coli B41
5 reactions and 2 genes.

1. GD1b synthase (GD1BS)
   CMP-N-acetyl-beta-neuraminate(2-) + ganglioside GM1 <=> CMP + GD1b + proton  (cytosol)
   Genes: ECB41_RS04970

2. GD2 synthase (GD2S)
   N-Acetyl-D-galactosaminyl-1,4-beta-N-acetylneuraminyl-2,3-alpha-D- galactosyl-1,4-beta-D-glucosylceramide + CMP-N-acetyl-beta-neuraminate(2-) <=> CMP + GD2 + proton  (cytosol)
   Genes: ECB41_RS04970

3. GQ1 synthase (GQ1S)
   CMP-N-acetyl-beta-neuraminate(2-) + GT1a <=> CMP + GQ1 + proton  (cytosol)
   Genes: ECB41_RS04970

4. GT1b synthase (GT1BS)
   CMP-N-acetyl-beta-neuraminate(2-) + N-acetylneuraminosyl-D-galactosyl-N-acetyl-D-galactosaminyl-(N-acetylneuraminosyl)-D-galactosyl-D-glucosylceramide dianion <=> CMP + GT1b + proton  (cytosol)
   Genes: ECB41_RS04970

5. Sialidase, Cytosol (Neu2) (NEU23)
   GT1b + Water => N-acetylneuraminate + GD1b  (cytosol)
   Genes: WP_000871504.1
   MetaNetX MNXR85310